De Novo Triacylglycerol Biosynthesis TG(21:0/i-13:0/20:0) (SMP0141786)

Organism: Mus musculus
Category: Metabolite Pathway / Metabolic

Description
A triglyceride (TG, triacylglycerol, TAG, or triacylglyceride) is an ester derived from glycerol and three fatty acids. Triglycerides are the main constituents of body fat in humans and other animals, as well as vegetable fat. They are also present in the blood to enable the bidirectional transference of adipose fat and blood glucose from the liver, and are a major component of human skin oils. (Wikipedia) De novo biosynthesis of triglycerides is also known as the phosphatidic acid pathway, and it is mainly associated with the liver and adipose tissue. All membrane-localized enzymes are coloured dark green in the image. First, dihydroxyacetone phosphate (or glycerone phosphate) from glycolysis is used by the cytosolic enzyme glycerol-3-phosphate dehydrogenase [NAD(+)] to synthesize sn-glycerol 3-phosphate. Second, the mitochondrial outer membrane enzyme glycerol-3-phosphate acyltransferase esterifies an acyl-group to the sn-1 position of sn-glycerol 3-phosphate to form 1-acyl-sn-glycerol 3-phosphate (lysophosphatidic acid or LPA). The next three steps are localized to the endoplasmic reticulum membrane. The enzyme 1-acyl-sn-glycerol-3-phosphate acyltransferase converts LPA into phosphatidic acid (1,2-diacyl-sn-glycerol 3-phosphate) by esterifying an acyl-group to the sn-2 position of the glycerol backbone. Next, magnesium-dependent phosphatidate phosphatase catalyzes the conversion of phosphatidic acid into diacylglycerol. Last, the enzyme diacylglycerol O-acyltransferase synthesizes triacylglycerol from diacylglycerol and a fatty acyl-CoA.

Reactions among these elements
1. Dihydroxyacetone phosphate + NADH => Glycerol 3-phosphate + NAD; catalyst: Glycerol-3-phosphate dehydrogenase [NAD(+)], cytoplasmic (Gpd1)
2. Heneicosanoyl-CoA + Glycerol 3-phosphate => Coenzyme A + LysoPA(21:0/0:0); catalyst: Glycerol-3-phosphate acyltransferase (Gpam)
3. LysoPA(21:0/0:0) + Isotridecanoyl-CoA => Coenzyme A + PA(21:0/i-13:0); catalyst: 1-Acyl-sn-glycerol-3-phosphate acyltransferase (Agpat2)
4. PA(21:0/i-13:0) + Water => DG(21:0/i-13:0/0:0) + Phosphate; catalyst: Phosphatidate phosphatase (Lpin1)
5. DG(21:0/i-13:0/0:0) + Eicosanoyl-CoA => TG(21:0/i-13:0/20:0) + Coenzyme A; catalyst: Diacylglycerol O-acyltransferase

Proteins
Glycerol-3-phosphate dehydrogenase [NAD(+)], cytoplasmic (Gpd1, P13707); Glycerol-3-phosphate dehydrogenase [NAD(+)], cytoplasmic (Gpd1, Q5DTS5); Glycerol-3-phosphate acyltransferase; 1-acyl-sn-glycerol-3-phosphate acyltransferase

Genes in the diagram
Gpam, Agpat1, Lpin1, Dgat1

Metabolites
Coenzyme A; DG(21:0/i-13:0/0:0); Dihydroxyacetone phosphate; Eicosanoyl-CoA; Glycerol 3-phosphate; Heneicosanoyl-CoA; Hydrogen Ion; Isotridecanoyl-CoA; LysoPA(21:0/0:0); NAD; NADH; PA(21:0/i-13:0); Phosphate; TG(21:0/i-13:0/20:0); Water

References
PMID 3027100, PMID 3755721, PMID 3015943, PMID 1721057, PMID 16682971, PMID 16141072, PMID 9299423, PMID 14656967, PMID 15367102, PMID 11792863, PMID 11138012, PMID 9789033